Biotin metabolism in Acinetobacter junii
Subsystem of KBase model GCF_001941805.1, a genome-scale metabolic model of Acinetobacter junii. It holds 3 reactions and 3 genes.
The model file names no subsystems; reactions are grouped by the subsystem or pathway that their identifiers have in BiGG, VMH, KEGG or MetaCyc, so a group may be only a fragment of its pathway.

1. 6-Carboxyhexanoyl-CoA:L-alanine C-carboxyhexanoyltransferase (decarboxylating), EC 2.3.1.47
   L-Alanine + H+ + Pimeloyl-CoA -> CoA + CO2 + 8-Amino-7-oxononanoate  (cytosol)
   Genes: BVL33_RS05615

2. S-Adenosyl-L-methionine:8-amino-7-oxononanoate aminotransferase, EC 2.6.1.62
   S-Adenosyl-L-methionine + 8-Amino-7-oxononanoate <-> 7-8-Diaminononanoate + S-Adenosyl-4-methylthio-2-oxobutanoate  (cytosol)
   Genes: BVL33_RS05610

3. 7,8-Diaminononanoate:carbon-dioxide cyclo-ligase, EC 6.3.3.3
   ATP + CO2 + 7-8-Diaminononanoate -> ADP + Phosphate + 3 H+ + Dethiobiotin  (cytosol)
   Genes: BVL33_RS05625

Genes: BVL33_RS05610, BVL33_RS05625, BVL33_RS05615